Pentose phosphate pathway in Porphyromonas gingivalis ATCC 33277
Subsystem of 431947.7 (emmamglass/ProbioticsAndWomensHealth), a genome-scale metabolic model of Porphyromonas gingivalis ATCC 33277. It holds 10 reactions and 13 genes.
The model file names no subsystems; reactions are grouped by the subsystem or pathway that their identifiers have in BiGG, VMH, KEGG or MetaCyc, so a group may be only a fragment of its pathway.
The model names genes by KEGG entries, such as bun:Bun01g_23760. These are probably homologs, not this organism's own genes.

- Glycerate + ATP <-> 2-Phospho-D-glycerate + ADP + H+ in the cytosol. ATP:(R)-glycerate 2-phosphotransferase (EC 2.7.1.-, 2.7.1.165, 2.7.1.31), encoded by bun:Bun01g_23760 or pgn:PGN_1792 or caer:CSV91_07250.
- ribose-5-phosphate + ATP <-> AMP + H+ + PRPP in the cytosol. 5-phosphoribose pyrophosphorylase (EC 2.7.6.1), encoded by pgn:PGN_0149.
- ribose-5-phosphate <-> D-Ribulose5-phosphate in the cytosol. 5-phosphoribose isomerase (EC 5.3.1.6), encoded by pcay:FRD00_24375 or pgi:PG_1747.
- D-Ribulose5-phosphate <-> D-Xylulose5-phosphate in the cytosol. Erythrose-4-Phosphate Epimerase (EC 5.1.3.1), encoded by pgi:PG_1595.
- D-Xylulose5-phosphate + alpha-D-Ribose 5-phosphate <-> Glyceraldehyde3-phosphate + Sedoheptulose7-phosphate in the cytosol. Transketolase (EC 2.2.1.1), encoded by pgn:PGN_1689.
- Sedoheptulose7-phosphate + Glyceraldehyde3-phosphate <-> D-fructose-6-phosphate + D-Erythrose4-phosphate in the cytosol. Transaldolase (EC 2.2.1.2), encoded by pgi:PG_0230.
- D-Xylulose5-phosphate + D-Erythrose4-phosphate <-> Glyceraldehyde3-phosphate + 6-O-phosphonato-beta-D-fructofuranose in the cytosol. D-Fructose 6-phosphate:D-glyceraldehyde-3-phosphate glycolaldehyde transferase (EC 2.2.1.1), encoded by pgn:PGN_1689.
- deoxyribose-5-phosphate <-> Acetaldehyde + Glyceraldehyde3-phosphate in the cytosol. 2-Deoxy-D-Ribose-5-Phosphate Acetaldehyde-Lyase (D-Glyceraldehyde-3-Phosphate-Forming) (EC 4.1.2.4), encoded by pgn:PGN_1941.
- Ribose 1-phosphate <-> alpha-D-Ribose 5-phosphate in the cytosol. Phosphoglucomutase (EC 5.4.2.2, 5.4.2.7), encoded by salx:SALLE_v1c03860 or pgn:PGN_1955.
- Gluconolactone + H2O <-> GLCN + H+ in the cytosol. D-Glucono-1,5-lactone lactonohydrolase (EC 3.1.1.17), encoded by psl:Psta_4204.